AGORA2 Helicobacter pylori GAM265BSii: NAD metabolism
Organism: Helicobacter pylori GAM265BSii
16 reactions and 11 genes.
Reactions are grouped by the subsystem they have in other AGORA2 strains.

1. NAD diphosphatase, EC 3.6.1.22, 3.6.1.9
   H2O + NAD+ -> AMP + 2 H+ + NMN  (cytoplasm)
   Genes: WP_025452822.1

2. nicotinamide-nucleotide adenylyltransferase, EC 2.7.7.1, 2.7.7.18
   ATP + H+ + NMN -> NAD+ + Diphosphate  (cytoplasm)
   Genes: HMPREF1421_RS04885

3. NMN phosphatase, EC 3.1.3.2
   ADP + H+ + NMN -> ATP + N-Ribosylnicotinamide  (cytoplasm)
   Genes: HMPREF1421_RS06860

4. Purine-Nucleoside Phosphorylase, EC 2.4.2.-, 2.4.2.1
   phosphate + N-Ribosylnicotinamide <-> H+ + Nicotinamide + alpha-D-Ribose 1-phosphate  (cytoplasm)
   Genes: HMPREF1421_RS10550 or WP_001918107.1

5. nicotinamidase, EC 3.5.1.19
   H2O + Nicotinamide -> Nicotinate + Ammonium  (cytoplasm)

6. NAPRTase, EC 2.4.2.11
   H+ + Nicotinate + 5-Phospho-alpha-D-ribose 1-diphosphate -> Nicotinate D-ribonucleotide + Diphosphate  (cytoplasm)

7. Nicotinate-Nucleotide Adenylyltransferase, EC 2.7.7.1, 2.7.7.18
   ATP + H+ + Nicotinate D-ribonucleotide -> Deamino-NAD+ + Diphosphate  (cytoplasm)
   Genes: 1159049.3.1175_4.peg

8. NAD synthase (nh3), EC 6.3.1.5, 6.3.5.1
   ATP + Deamino-NAD+ + Ammonium -> AMP + H+ + NAD+ + Diphosphate  (cytoplasm)
   Genes: 1159049.3.1413.peg

9. Deamino-NAD+ Nucleotidohydrolase, EC 3.6.1.9
   Deamino-NAD+ + H2O <-> AMP + 2 H+ + Nicotinate D-ribonucleotide  (cytoplasm)
   Genes: WP_025452822.1

10. Nicotinate-nucleotide dimethylbenzimidazole phosphoribosyltransferase, EC 2.4.2.21
   5,6-Dimethylbenzimidazole + Nicotinate D-ribonucleotide -> N1-(5-Phospho-alpha-D-ribosyl)-5,6-dimethylbenzimidazole + H+ + Nicotinate  (cytoplasm)

11. nucleotide phosphatase, EC 2.4.2.1
   H+ + Nicotinate + alpha-D-Ribose 1-phosphate <-> Nicotinate D-ribonucleoside + phosphate  (cytoplasm)
   Genes: HMPREF1421_RS10550 or WP_001918107.1

12. Nicotinate D-Ribonucleotide Phosphohydrolase, EC 3.1.3.-, 3.1.3.5
   H2O + Nicotinate D-ribonucleotide -> Nicotinate D-ribonucleoside + phosphate  (cytoplasm)
   Genes: WP_001957778.1

13. NAD Kinase, EC 2.7.1.23
   ATP + NAD+ -> ADP + H+ + NADP+  (cytoplasm)
   Genes: HMPREF1421_RS10005

14. NAD kinase (dTTP), EC 2.7.1.23
   dTTP + NAD+ -> dTDP + H+ + NADP+  (cytoplasm)
   Genes: HMPREF1421_RS10005

15. quinolinate synthase, EC 4.1.99.-
   Dihydroxyacetone phosphate + Iminoaspartate -> 2 H2O + phosphate + quinolinate(2-)  (cytoplasm)
   Genes: 1159049.3.317.peg

16. Nicotinate-Nucleotide Diphosphorylase (Carboxylating), EC 2.4.2.19
   2 H+ + 5-Phospho-alpha-D-ribose 1-diphosphate + quinolinate(2-) -> CO2 + Nicotinate D-ribonucleotide + Diphosphate  (cytoplasm)
   Genes: 1159049.3.318.peg

Genes: WP_025452822.1, HMPREF1421_RS10005, 1159049.3.1413.peg, HMPREF1421_RS04885, HMPREF1421_RS06860, 1159049.3.1175_4.peg, 1159049.3.318.peg, HMPREF1421_RS10550, WP_001918107.1, WP_001957778.1, 1159049.3.317.peg